# Degradation of aromatic compounds - Candidatus Fokinia solitaria
KEGG pathway fso01220
Organism: Candidatus Fokinia solitaria (Prokaryotes > Bacteria > Alphaproteobacteria > Fokinia)
Derived from the reference map by orthology, which does not show that the pathway is active here.
Class: Pathway map

Microorganisms are known to be capable of degrading diverse chemical substances including man-made chemicals in the environment that are mostly aromatic compounds. This diagram illustrates combination patterns of reaction modules for biodegradation of aromatic compounds, consisting of three main types of ring dihydroxylation modules, followed by meta- or ortho-cleavage modules, together with an optional preprocessing module for converting methyl group to carboxyl group on the aromatic ring.

Reactions
* 3,4-Dihydroxybenzoate => 3-Carboxy-cis,cis-muconate. 3,4-Dihydroxybenzoate + Oxygen <=> 3-Carboxy-cis,cis-muconate (R01631, EC 1.13.11.3). Catalysed by protocatechuate 3,4-dioxygenase, beta subunit: Fsol_00218.
